One subsystem of 357544.13 (emmamglass/PATHGENN), a genome-scale metabolic model of Helicobacter pylori HPAG1: 10 reactions and 11 genes.
The model file names no subsystems; reactions are grouped by the subsystem or pathway that their identifiers have in BiGG, VMH, KEGG or MetaCyc, so a group may be only a fragment of its pathway.
Gene identifiers with a prefix, such as hpa:HPAG1_0936, appear to be sequence matches in KEGG and can belong to other species.

- Nicotinamide ribonucleotide + H2O <=> NH3 + Nicotinate ribonucleotide in the cytosol. Nicotinamide-D-ribonucleotide amidohydrolase (EC 3.5.1.42), encoded by hpa:HPAG1_0936.
- ATP + Nicotinate ribonucleotide => PPi + Deamido-NAD in the cytosol. Atp:Nicotinamide-Nucleotide Adenylyltransferase, Nucleus (EC 2.7.7.1, 2.7.7.18), encoded by wsu:WS0670 or hpa:HPAG1_1284.
- Deamido-NAD + ATP + NH3 => NAD + PPi + AMP + 2 H+ in the cytosol. Nad(+) Synthetase (EC 6.3.1.5, 6.3.5.1), encoded by hpa:HPAG1_0333.
- H2O + Nicotinate ribonucleotide => Phosphate + Nicotinate D-ribonucleoside in the cytosol. Nicotinate D-ribonucleotide phosphohydrolase (EC 3.1.3.5), encoded by hpa:HPAG1_0911 or tnr:Thena_1171.
- Nicotinate D-ribonucleoside + Phosphate <=> Niacin + H+ + Ribose 1-phosphate in the cytosol. Nicotinate D-ribonucleoside:orthophosphate ribosyltransferase (EC 2.4.2.1), encoded by grl:LPB144_01320 or hpa:HPAG1_1117.
- N-Ribosylnicotinamide + Phosphate <=> Nicotinamide + H+ + Ribose 1-phosphate in the cytosol. N-Ribosylnicotinamide:orthophosphate ribosyltransferase (EC 2.4.2.1), encoded by grl:LPB144_01320 or hpa:HPAG1_1117.
- ATP + NAD <=> NADP + ADP + H+ in the cytosol. Rxnbwi-19.X (EC 2.7.1.23), encoded by hpa:HPAG1_1476.
- Iminoaspartate + Glycerone-phosphate => 2 H2O + Phosphate + H+ + Quinolinate in the cytosol. Quinolinate Synthase (EC 2.5.1.72), encoded by hpa:HPAG1_1303 or saga:M5M_19155.
- ATP + Nicotinamide ribonucleotide <=> NAD + PPi in the cytosol. Atp:Nicotinamide-Nucleotide Adenylyltransferase, Nucleus (EC 2.7.7.1, 2.7.7.18), encoded by wsu:WS0670 or hpa:HPAG1_1284.
- H2O + Nicotinamide ribonucleotide <=> Phosphate + N-Ribosylnicotinamide in the cytosol. Nicotinamide ribonucleotide phosphohydrolase (EC 3.1.3.5), encoded by hpa:HPAG1_0911 or tnr:Thena_1171.

Genes: hpa:HPAG1_0936, grl:LPB144_01320, hpa:HPAG1_1117, hpa:HPAG1_0333, hpa:HPAG1_1476, hpa:HPAG1_1303, saga:M5M_19155, wsu:WS0670, hpa:HPAG1_1284, hpa:HPAG1_0911, tnr:Thena_1171

Subsystem: Nicotinate and nicotinamide metabolism